One subsystem of Results_151012_glucose_0.25_iMM904_NADcorrected_1127_FTHFLm_YPD (tlawrence3/Tasmanian-Devil), a genome-scale metabolic model of Saccharomyces cerevisiae S288C: 11 reactions and 8 genes.
The model file names no subsystems; reactions are grouped by the subsystem or pathway that their identifiers have in BiGG, VMH, KEGG or MetaCyc, so a group may be only a fragment of its pathway.

reaction | equation | compartment | EC | gene rule | PMID
2 aceto 2 hydroxybutanoate synthase  mitochondrial | 2_Oxobutanoate + H + Pyruvate → S 2 Aceto 2 hydroxybutanoate + CO2 | mitochondrion | 2.2.1.6 | ILV6 and ILV2 | -
Ketol acid reductoisomerase  2 Aceto 2 hydroxybutanoate   mitochondrial | S 2 Aceto 2 hydroxybutanoate + H + Nicotinamide adenine dinucleotide phosphate reduced → R 2 3 Dihydroxy 3 methylpentanoate + NADP+ | mitochondrion | 1.1.1.86 | ILV5 | -
Dihydroxy acid dehydratase  2 3 dihydroxy 3 methylpentanoate   mitochondrial | R 2 3 Dihydroxy 3 methylpentanoate → S 3 Methyl 2 oxopentanoate + H2O | mitochondrion | 4.2.1.9 | ILV3 | -
Isoleucine transaminase  mitochondrial | 2_Oxoglutarate + L_Isoleucine ⇌ S 3 Methyl 2 oxopentanoate + L_Glutamate | mitochondrion | 2.6.1.42 | BAT1 | -
Acetolactate synthase  mitochondrial | H + 2 Pyruvate → S 2 Acetolactate + CO2 | mitochondrion | 2.2.1.6 | ILV6 and ILV2 | -
Acetohydroxy acid isomeroreductase  mitochondrial | S 2 Acetolactate + H + Nicotinamide adenine dinucleotide phosphate reduced → R 2 3 Dihydroxy 3 methylbutanoate + NADP+ | mitochondrion | 1.1.1.383, 1.1.1.86 | ILV5 | -
Dihydroxy acid dehydratase  2 3 dihydroxy 3 methylbutanoate   mitochondrial | R 2 3 Dihydroxy 3 methylbutanoate → 3 Methyl 2 oxobutanoate + H2O | mitochondrion | 4.2.1.9 | ILV3 | -
Isoleucine transaminase | 2_Oxoglutarate + L_Isoleucine ⇌ S 3 Methyl 2 oxopentanoate + L_Glutamate | cytosol | 2.6.1.42 | BAT2 | -
Valine transaminase | 2_Oxoglutarate + L_Valine ⇌ 3 Methyl 2 oxobutanoate + L_Glutamate | cytosol | 2.6.1.42, 2.6.1.6 | BAT2 | -
L-threonine deaminase | L_Threonine → 2_Oxobutanoate + Ammonium | cytosol | 4.3.1.19 | CHA1 or SRY1 | -
Valine transaminase  mitochondiral | 2_Oxoglutarate + L_Valine → 3 Methyl 2 oxobutanoate + L_Glutamate | mitochondrion | 2.6.1.42, 2.6.1.6 | BAT1 | -

Subsystem: Valine, leucine, and isoleucine metabolism